AGORA2 Acinetobacter baumannii AA 014: Fatty acid synthesis
Organism: Acinetobacter baumannii AA 014
131 reactions and 28 genes.

- 10-methyl-trans-undec-2-enoyl-ACP + H+ + NADH → 10-methyl-undecanoyl-ACP + NAD+ in the cytosol. 10-methyl-trans-undec-2-enoyl-ACPNAD+ oxidoreductase (A-specific) (EC 1.3.1.9), encoded by ACINAA014_RS05440.
- 10-methyl-undecanoyl-ACP + H+ + Malonyl-[acyl-carrier protein] → 12-methyl-3-oxo-tridecanoyl-ACP + acyl carrier protein + CO2 in the cytosol. 10-methyl-undecanoyl-ACPmalonyl-[acyl-carrier-protein] C-acyltransferase (decarboxylating) (EC 2.3.1.41), encoded by unknown gene and ACINAA014_RS21440.
- 12-methyl-3-oxo-tridecanoyl-ACP + H+ + NADPH ⇌ 12-methyl-3-hydroxy-tridecanoyl-ACP + NADP+ in the cytosol. 12-methyl-3-oxo-tridecanoyl-ACPNADP+ oxidoreductase (EC 1.1.1.100), encoded by ACINAA014_RS08085 or ACINAA014_RS16885 or ACINAA014_RS09090 or ACINAA014_RS19355 or ACINAA014_RS16955.
- acyl carrier protein + CO2 + H2O + Myristoyl-ACP (n-C14:0ACP) + 2 NADP+ → Dodecanoyl-ACP (n-C12:0ACP) + 3 H+ + Malonyl-[acyl-carrier protein] + 2 NADPH in the cytosol. Fatty-acyl-ACP synthase (n-C14:0ACP), reversed, no gene assigned.
- Dodecanoyl-ACP (n-C12:0ACP) + H+ + Malonyl-[acyl-carrier protein] → 3-Oxotetradecanoyl-[acyl-carrier protein] + acyl carrier protein + CO2 in the cytosol. 3-oxoacyl-[acyl-carrier-protein] synthase (n-C14:0) (EC 2.3.1.41), encoded by (unknown gene and ACINAA014_RS21440) or (ACINAA014_RS08285 or ACINAA014_RS17915).
- 3-Oxotetradecanoyl-[acyl-carrier protein] + H+ + NADPH ⇌ (R)-3-Hydroxytetradecanoyl-[acyl-carrier protein] + NADP+ in the cytosol. 3-oxoacyl-[acyl-carrier-protein] reductase (n-C14:0) (EC 1.1.1.100), encoded by ACINAA014_RS08085 or ACINAA014_RS19355 or ACINAA014_RS09090 or ACINAA014_RS16885 or ACINAA014_RS16955.
- (R)-3-Hydroxytetradecanoyl-[acyl-carrier protein] → H2O + trans-Tetradec-2-enoyl-[acyl-carrier protein] in the cytosol. 3-hydroxyacyl-[acyl-carrier-protein] dehydratase (n-C14:0) (EC 4.2.1.59), no gene assigned.
- H+ + NADH + trans-Tetradec-2-enoyl-[acyl-carrier protein] → Myristoyl-ACP (n-C14:0ACP) + NAD+ in the cytosol. enoyl-[acyl-carrier-protein] reductase (NADH) (n-C14:0) (EC 1.3.1.9), encoded by ACINAA014_RS05440.
- H+ + Malonyl-[acyl-carrier protein] + Myristoyl-ACP (n-C14:0ACP) → 3-Oxohexadecanoyl-[acyl-carrier protein] + acyl carrier protein + CO2 in the cytosol. 3-oxoacyl-[acyl-carrier-protein] synthase (n-C16:0) (EC 2.3.1.41), encoded by (unknown gene and ACINAA014_RS21440) or (ACINAA014_RS17915 or ACINAA014_RS08285).
- 3-Oxohexadecanoyl-[acyl-carrier protein] + H+ + NADPH ⇌ R-3-hydroxypalmitoyl-[acyl-carrier protein] + NADP+ in the cytosol. 3-oxoacyl-[acyl-carrier-protein] reductase (n-C16:0) (EC 1.1.1.100), encoded by ACINAA014_RS08085 or ACINAA014_RS09090 or ACINAA014_RS16885 or ACINAA014_RS19355 or ACINAA014_RS16955.
- H+ + Malonyl-[acyl-carrier protein] + Octanoyl-ACP (n-C8:0ACP) → 3-Oxodecanoyl-[acyl-carrier protein] + acyl carrier protein + CO2 in the cytosol. 3-oxoacyl-[acyl-carrier-protein] synthase (n-C10:0) (EC 2.3.1.41), encoded by (ACINAA014_RS21440 and unknown gene) or (ACINAA014_RS17915 or ACINAA014_RS08285).
- 3-Oxodecanoyl-[acyl-carrier protein] + H+ + NADPH ⇌ (R)-3-Hydroxydecanoyl-[acyl-carrier protein] + NADP+ in the cytosol. 3-oxoacyl-[acyl-carrier-protein] reductase (n-C10:0) (EC 1.1.1.100), encoded by ACINAA014_RS09090 or ACINAA014_RS16885 or ACINAA014_RS19355 or ACINAA014_RS16955 or ACINAA014_RS08085.
- (R)-3-Hydroxydecanoyl-[acyl-carrier protein] → H2O + trans-Dec-2-enoyl-[acyl-carrier protein] in the cytosol. 3-hydroxyacyl-[acyl-carrier-protein] dehydratase (n-C10:0) (EC 4.2.1.59), no gene assigned.
- H+ + NADH + trans-Dec-2-enoyl-[acyl-carrier protein] → Decanoyl-ACP (n-C10:0ACP) + NAD+ in the cytosol. enoyl-[acyl-carrier-protein] reductase (NADH) (n-C10:0) (EC 1.3.1.9), encoded by ACINAA014_RS05440.
- Decanoyl-ACP (n-C10:0ACP) + H+ + Malonyl-[acyl-carrier protein] → 3-Oxododecanoyl-[acyl-carrier protein] + acyl carrier protein + CO2 in the cytosol. 3-oxoacyl-[acyl-carrier-protein] synthase (n-C12:0) (EC 2.3.1.41), encoded by (unknown gene and ACINAA014_RS21440) or (ACINAA014_RS17915 or ACINAA014_RS08285).
- 3-Oxododecanoyl-[acyl-carrier protein] + H+ + NADPH ⇌ (R)-3-Hydroxydodecanoyl-[acyl-carrier protein] + NADP+ in the cytosol. 3-oxoacyl-[acyl-carrier-protein] reductase (n-C12:0) (EC 1.1.1.100), encoded by ACINAA014_RS08085 or ACINAA014_RS19355 or ACINAA014_RS16885 or ACINAA014_RS09090 or ACINAA014_RS16955.
- (R)-3-Hydroxydodecanoyl-[acyl-carrier protein] → H2O + trans-Dodec-2-enoyl-[acyl-carrier protein] in the cytosol. 3-hydroxyacyl-[acyl-carrier-protein] dehydratase (n-C12:0) (EC 4.2.1.59), no gene assigned.
- H+ + NADH + trans-Dodec-2-enoyl-[acyl-carrier protein] → Dodecanoyl-ACP (n-C12:0ACP) + NAD+ in the cytosol. enoyl-[acyl-carrier-protein] reductase (NADH) (n-C12:0) (EC 1.3.1.9), encoded by ACINAA014_RS05440.
- 10-methyl-dodecanoyl-ACP + H+ + Malonyl-[acyl-carrier protein] → 12-methyl-3-oxo-tetra-decanoyl-ACP + acyl carrier protein + CO2 in the cytosol. 10-methyl-dodecanoyl-ACPmalonyl-[acyl-carrier-protein] C-acyltransferase (decarboxylating) (EC 2.3.1.41), encoded by ACINAA014_RS21440 and unknown gene.
- 12-methyl-3-oxo-tetra-decanoyl-ACP + H+ + NADPH ⇌ 12-methyl-3-hydroxy-tetra-decanoyl-ACP + NADP+ in the cytosol. 12-methyl-3-oxo-tetra-decanoyl-ACPNADP+ oxidoreductase (EC 1.1.1.100), encoded by ACINAA014_RS08085 or ACINAA014_RS16955 or ACINAA014_RS19355 or ACINAA014_RS16885 or ACINAA014_RS09090.
- 12-methyl-3-hydroxy-tetra-decanoyl-ACP → 12-methyl-trans-tetra-dec-2-enoyl-ACP + H2O in the cytosol. 12-methyl-3-hydroxy-tetra-decanoyl-ACP hydro-lyase (EC 4.2.1.59), no gene assigned.
- 12-methyl-trans-tetra-dec-2-enoyl-ACP + H+ + NADH → 12-methyl-tetra-decanoyl-ACP + NAD+ in the cytosol. 12-methyl-trans-tetra-dec-2-enoyl-ACPNAD+ oxidoreductase (A-specific) (EC 1.3.1.9), encoded by ACINAA014_RS05440.
- 12-methyl-tetra-decanoyl-ACP + H+ + Malonyl-[acyl-carrier protein] → 14-methyl-3-oxo-hexa-decanoyl-ACP + acyl carrier protein + CO2 in the cytosol. 12-methyl-tetra-decanoyl-ACPmalonyl-[acyl-carrier-protein] C-acyltransferase (decarboxylating) (EC 2.3.1.41), encoded by ACINAA014_RS21440 and unknown gene.
- 14-methyl-3-oxo-hexa-decanoyl-ACP + H+ + NADPH ⇌ 14-methyl-3-hydroxy-hexa-decanoyl-ACP + NADP+ in the cytosol. 14-methyl-3-oxo-hexa-decanoyl-ACPNADP+ oxidoreductase (EC 1.1.1.100), encoded by ACINAA014_RS16955 or ACINAA014_RS09090 or ACINAA014_RS16885 or ACINAA014_RS19355 or ACINAA014_RS08085.
- 14-methyl-3-hydroxy-hexa-decanoyl-ACP → 14-methyl-trans-hexa-dec-2-enoyl-ACP + H2O in the cytosol. 14-methyl-3-hydroxy-hexa-decanoyl-ACP hydro-lyase (EC 4.2.1.59), no gene assigned.
- 14-methyl-trans-hexa-dec-2-enoyl-ACP + H+ + NADH → 14-methyl-hexa-decanoyl-ACP + NAD+ in the cytosol. 14-methyl-trans-hexa-dec-2-enoyl-ACPNAD+ oxidoreductase (A-specific) (EC 1.3.1.9), encoded by ACINAA014_RS05440.
- 11-methyl-dodecanoyl-ACP + H+ + Malonyl-[acyl-carrier protein] → 13-methyl-3-oxo-tetra-decanoyl-ACP + acyl carrier protein + CO2 in the cytosol. 11-methyl-dodecanoyl-ACPmalonyl-[acyl-carrier-protein] C-acyltransferase (decarboxylating) (EC 2.3.1.41), encoded by ACINAA014_RS21440 and unknown gene.
- 13-methyl-3-oxo-tetra-decanoyl-ACP + H+ + NADPH ⇌ 13-methyl-3-hydroxy-tetra-decanoyl-ACP + NADP+ in the cytosol. 13-methyl-3-oxo-tetra-decanoyl-ACPNADP+ oxidoreductase (EC 1.1.1.100), encoded by ACINAA014_RS16955 or ACINAA014_RS19355 or ACINAA014_RS09090 or ACINAA014_RS16885 or ACINAA014_RS08085.
- 13-methyl-3-hydroxy-tetra-decanoyl-ACP → 13-methyl-trans-tetra-dec-2-enoyl-ACP + H2O in the cytosol. 13-methyl-3-hydroxy-tetra-decanoyl-ACP hydro-lyase (EC 4.2.1.59), no gene assigned.
- 13-methyl-trans-tetra-dec-2-enoyl-ACP + H+ + NADH → 13-methyl-tetra-decanoyl-ACP + NAD+ in the cytosol. 13-methyl-trans-tetra-dec-2-enoyl-ACPNAD+ oxidoreductase (A-specific) (EC 1.3.1.9), encoded by ACINAA014_RS05440.
- 13-methyl-tetra-decanoyl-ACP + H+ + Malonyl-[acyl-carrier protein] → 15-methyl-3-oxo-hexa-decanoyl-ACP + acyl carrier protein + CO2 in the cytosol. 13-methyl-tetra-decanoyl-ACPmalonyl-[acyl-carrier-protein] C-acyltransferase (decarboxylating) (EC 2.3.1.41), encoded by unknown gene and ACINAA014_RS21440.
- 15-methyl-3-oxo-hexa-decanoyl-ACP + H+ + NADPH ⇌ 15-methyl-3-hydroxy-hexa-decanoyl-ACP + NADP+ in the cytosol. 15-methyl-3-oxo-hexa-decanoyl-ACPNADP+ oxidoreductase (EC 1.1.1.100), encoded by ACINAA014_RS19355 or ACINAA014_RS16885 or ACINAA014_RS09090 or ACINAA014_RS16955 or ACINAA014_RS08085.
- 15-methyl-3-hydroxy-hexa-decanoyl-ACP → 15-methyl-trans-hexa-dec-2-enoyl-ACP + H2O in the cytosol. 15-methyl-3-hydroxy-hexa-decanoyl-ACP hydro-lyase (EC 4.2.1.59), no gene assigned.
- 15-methyl-trans-hexa-dec-2-enoyl-ACP + H+ + NADH → 15-methyl-hexa-decanoyl-ACP + NAD+ in the cytosol. 15-methyl-trans-hexa-dec-2-enoyl-ACPNAD+ oxidoreductase (A-specific) (EC 1.3.1.9), encoded by ACINAA014_RS05440.
- 12-methyl-tridecanoyl-ACP + H+ + Malonyl-[acyl-carrier protein] → 14-methyl-3-oxo-pentadecanoyl-ACP + acyl carrier protein + CO2 in the cytosol. 12-methyl-tridecanoyl-ACPmalonyl-[acyl-carrier-protein] C-acyltransferase (decarboxylating) (EC 2.3.1.41), encoded by ACINAA014_RS21440 and unknown gene.
- 14-methyl-3-oxo-pentadecanoyl-ACP + H+ + NADPH ⇌ 14-methyl-3-hydroxy-pentadecanoyl-ACP + NADP+ in the cytosol. 14-methyl-3-oxo-pentadecanoyl-ACPNADP+ oxidoreductase (EC 1.1.1.100), encoded by ACINAA014_RS19355 or ACINAA014_RS16885 or ACINAA014_RS09090 or ACINAA014_RS16955 or ACINAA014_RS08085.
- H+ + Malonyl-[acyl-carrier protein] + Palmitoyl-ACP (n-C16:0ACP) → 3-Oxooctadecanoyl-[acyl-carrier protein] + acyl carrier protein + CO2 in the cytosol. 3-oxoacyl-[acyl-carrier-protein] synthase (n-C18:0) (EC 2.3.1.41), encoded by unknown gene and ACINAA014_RS21440.
- 3-Oxooctadecanoyl-[acyl-carrier protein] + H+ + NADPH ⇌ (R)-3-Hydroxyoctadecanoyl-[acyl-carrier protein] + NADP+ in the cytosol. 3-oxoacyl-[acyl-carrier-protein] reductase (n-C18:0) (EC 1.1.1.100), encoded by ACINAA014_RS16955 or ACINAA014_RS16885 or ACINAA014_RS09090 or ACINAA014_RS19355 or ACINAA014_RS08085.
- (R)-3-Hydroxyoctadecanoyl-[acyl-carrier protein] → H2O + trans-octadec-2-enoyl-[acyl-carrier protein] in the cytosol. 3-hydroxyacyl-[acyl-carrier-protein] dehydratase (n-C18:0) (EC 4.2.1.59), no gene assigned.
- H+ + NADH + trans-octadec-2-enoyl-[acyl-carrier protein] → NAD+ + Octadecanoyl-ACP (n-C18:0ACP) in the cytosol. enoyl-[acyl-carrier-protein] reductase (NADH) (n-C18:0) (EC 1.3.1.9), encoded by ACINAA014_RS05440.
- 2-methylpropionyl-ACP,isobutyryl-ACP + H+ + Malonyl-[acyl-carrier protein] → 4-methyl-3-oxo-pentanoyl-ACP + acyl carrier protein + CO2 in the cytosol. 2-methylpropionyl-ACPmalonyl-[acyl-carrier-protein] C-acyltransferase (decarboxylating) (EC 2.3.1.41), encoded by ACINAA014_RS21440 and unknown gene.
- 4-methyl-3-oxo-pentanoyl-ACP + H+ + NADPH ⇌ 4-methyl-3-hydroxy-pentanoyl-ACP + NADP+ in the cytosol. 4-methyl-3-oxo-pentanoyl-ACPNADP+ oxidoreductase (EC 1.1.1.100), encoded by ACINAA014_RS09090 or ACINAA014_RS16885 or ACINAA014_RS19355 or ACINAA014_RS16955 or ACINAA014_RS08085.
- 3-methylbutanoyl-ACP,isovaleryl-ACP + H+ + Malonyl-[acyl-carrier protein] → 5-methyl-3-oxo-hexanoyl-ACP + acyl carrier protein + CO2 in the cytosol. 3-methylbutanoyl-ACPmalonyl-[acyl-carrier-protein] C-acyltransferase (decarboxylating) (EC 2.3.1.41), encoded by unknown gene and ACINAA014_RS21440.
- 5-methyl-3-oxo-hexanoyl-ACP + H+ + NADPH ⇌ 5-methyl-3-hydroxy-hexanoyl-ACP + NADP+ in the cytosol. 5-methyl-3-oxo-hexanoyl-ACPNADP+ oxidoreductase (EC 1.1.1.100), encoded by ACINAA014_RS16955 or ACINAA014_RS19355 or ACINAA014_RS09090 or ACINAA014_RS16885 or ACINAA014_RS08085.
- 5-methyl-3-hydroxy-hexanoyl-ACP → 5-methyl-trans-hex-2-enoyl-ACP + H2O in the cytosol. 5-methyl-3-hydroxy-hexanoyl-ACP hydro-lyase (EC 4.2.1.59), no gene assigned.
- 5-methyl-trans-hex-2-enoyl-ACP + H+ + NADH → 5-methyl-hexanoyl-ACP + NAD+ in the cytosol. 5-methyl-trans-hex-2-enoyl-ACPNAD+ oxidoreductase (A-specific) (EC 1.3.1.9), encoded by ACINAA014_RS05440.
- 5-methyl-hexanoyl-ACP + H+ + Malonyl-[acyl-carrier protein] → 7-methyl-3-oxo-octanoyl-ACP + acyl carrier protein + CO2 in the cytosol. 5-methyl-hexanoyl-ACPmalonyl-[acyl-carrier-protein] C-acyltransferase (decarboxylating) (EC 2.3.1.41), encoded by unknown gene and ACINAA014_RS21440.
- 7-methyl-3-oxo-octanoyl-ACP + H+ + NADPH ⇌ 7-methyl-3-hydroxy-octanoyl-ACP + NADP+ in the cytosol. 7-methyl-3-oxo-octanoyl-ACPNADP+ oxidoreductase (EC 1.1.1.100), encoded by ACINAA014_RS08085 or ACINAA014_RS16955 or ACINAA014_RS09090 or ACINAA014_RS16885 or ACINAA014_RS19355.
- 7-methyl-3-hydroxy-octanoyl-ACP → 7-methyl-trans-oct-2-enoyl-ACP + H2O in the cytosol. 7-methyl-3-hydroxy-octanoyl-ACP hydro-lyase (EC 4.2.1.59), no gene assigned.
- 7-methyl-trans-oct-2-enoyl-ACP + H+ + NADH → 7-methyl-octanoyl-ACP + NAD+ in the cytosol. 7-methyl-trans-oct-2-enoyl-ACPNAD+ oxidoreductase (A-specific) (EC 1.3.1.9), encoded by ACINAA014_RS05440.
- 7-methyl-octanoyl-ACP + H+ + Malonyl-[acyl-carrier protein] → 9-methyl-3-oxo-decanoyl-ACP + acyl carrier protein + CO2 in the cytosol. 7-methyl-octanoyl-ACPmalonyl-[acyl-carrier-protein] C-acyltransferase (decarboxylating) (EC 2.3.1.41), encoded by unknown gene and ACINAA014_RS21440.
- 9-methyl-3-oxo-decanoyl-ACP + H+ + NADPH ⇌ 9-methyl-3-hydroxy-decanoyl-ACP + NADP+ in the cytosol. 9-methyl-3-oxo-decanoyl-ACPNADP+ oxidoreductase (EC 1.1.1.100), encoded by ACINAA014_RS19355 or ACINAA014_RS09090 or ACINAA014_RS16885 or ACINAA014_RS16955 or ACINAA014_RS08085.
- 9-methyl-3-hydroxy-decanoyl-ACP → 9-methyl-trans-dec-2-enoyl-ACP + H2O in the cytosol. 9-methyl-3-hydroxy-decanoyl-ACP hydro-lyase (EC 4.2.1.59), no gene assigned.
- 9-methyl-trans-dec-2-enoyl-ACP + H+ + NADH → 9-methyl-decanoyl-ACP + NAD+ in the cytosol. 9-methyl-trans-dec-2-enoyl-ACPNAD+ oxidoreductase (A-specific) (EC 1.3.1.9), encoded by ACINAA014_RS05440.
- 9-methyl-decanoyl-ACP + H+ + Malonyl-[acyl-carrier protein] → 11-methyl-3-oxo-dodecanoyl-ACP + acyl carrier protein + CO2 in the cytosol. 9-methyl-decanoyl-ACPmalonyl-[acyl-carrier-protein] C-acyltransferase (decarboxylating) (EC 2.3.1.41), encoded by unknown gene and ACINAA014_RS21440.
- 11-methyl-3-oxo-dodecanoyl-ACP + H+ + NADPH ⇌ 11-methyl-3-hydroxy-dodecanoyl-ACP + NADP+ in the cytosol. 11-methyl-3-oxo-dodecanoyl-ACPNADP+ oxidoreductase (EC 1.1.1.100), encoded by ACINAA014_RS08085 or ACINAA014_RS16955 or ACINAA014_RS16885 or ACINAA014_RS09090 or ACINAA014_RS19355.
- 11-methyl-3-hydroxy-dodecanoyl-ACP → 11-methyl-trans-dodec-2-enoyl-ACP + H2O in the cytosol. 11-methyl-3-hydroxy-dodecanoyl-ACP hydro-lyase (EC 4.2.1.59), no gene assigned.
- 11-methyl-trans-dodec-2-enoyl-ACP + H+ + NADH → 11-methyl-dodecanoyl-ACP + NAD+ in the cytosol. 11-methyl-trans-dodec-2-enoyl-ACPNAD+ oxidoreductase (A-specific) (EC 1.3.1.9), encoded by ACINAA014_RS05440.
- 2-methylbutanoyl-ACP,2-methylbutyryl-ACP + H+ + Malonyl-[acyl-carrier protein] → 4-methyl-3-oxo-hexanoyl-ACP + acyl carrier protein + CO2 in the cytosol. 4-methyl-3-oxo-hexanoyl-ACPmalonyl-[acyl-carrier-protein] C-acyltransferase (decarboxylating) (EC 2.3.1.41), encoded by unknown gene and ACINAA014_RS21440.
- 4-methyl-3-oxo-hexanoyl-ACP + H+ + NADPH ⇌ 4-methyl-3-hydroxy-hexanoyl-ACP + NADP+ in the cytosol. 4-methyl-3-oxo-hexanoyl-ACPNADP+ oxidoreductase (EC 1.1.1.100), encoded by ACINAA014_RS16955 or ACINAA014_RS09090 or ACINAA014_RS16885 or ACINAA014_RS19355 or ACINAA014_RS08085.
- 4-methyl-3-hydroxy-hexanoyl-ACP → 4-methyl-trans-hex-2-enoyl-ACP + H2O in the cytosol. 4-methyl-3-hydroxy-hexanoyl-ACP hydro-lyase (EC 4.2.1.59), no gene assigned.
- 4-methyl-trans-hex-2-enoyl-ACP + H+ + NADH → 4-methyl-hexanoyl-ACP + NAD+ in the cytosol. 4-methyl-trans-hex-2-enoyl-ACPNAD+ oxidoreductase (A-specific) (EC 1.3.1.9), encoded by ACINAA014_RS05440.
- 4-methyl-hexanoyl-ACP + H+ + Malonyl-[acyl-carrier protein] → 6-methyl-3-oxo-octanoyl-ACP + acyl carrier protein + CO2 in the cytosol. 4-methyl-hexanoyl-ACPmalonyl-[acyl-carrier-protein] C-acyltransferase (decarboxylating) (EC 2.3.1.41), encoded by ACINAA014_RS21440 and unknown gene.
- 6-methyl-3-oxo-octanoyl-ACP + H+ + NADPH ⇌ 6-methyl-3-hydroxy-octanoyl-ACP + NADP+ in the cytosol. 6-methyl-3-oxo-octanoyl-ACPNADP+ oxidoreductase (EC 1.1.1.100), encoded by ACINAA014_RS08085 or ACINAA014_RS19355 or ACINAA014_RS09090 or ACINAA014_RS16885 or ACINAA014_RS16955.
- 6-methyl-3-hydroxy-octanoyl-ACP → 6-methyl-trans-oct-2-enoyl-ACP + H2O in the cytosol. 6-methyl-3-hydroxy-octanoyl-ACP hydro-lyase (EC 4.2.1.59), no gene assigned.
- 6-methyl-trans-oct-2-enoyl-ACP + H+ + NADH → 6-methyl-octanoyl-ACP + NAD+ in the cytosol. 6-methyl-trans-oct-2-enoyl-ACPNAD+ oxidoreductase (A-specific) (EC 1.3.1.9), encoded by ACINAA014_RS05440.
- 6-methyl-octanoyl-ACP + H+ + Malonyl-[acyl-carrier protein] → 8-methyl-3-oxo-decanoyl-ACP + acyl carrier protein + CO2 in the cytosol. 6-methyl-octanoyl-ACPmalonyl-[acyl-carrier-protein] C-acyltransferase (decarboxylating) (EC 2.3.1.41), encoded by unknown gene and ACINAA014_RS21440.
- 8-methyl-3-oxo-decanoyl-ACP + H+ + NADPH ⇌ 8-methyl-3-hydroxy-decanoyl-ACP + NADP+ in the cytosol. 8-methyl-3-oxo-decanoyl-ACPNADP+ oxidoreductase (EC 1.1.1.100), encoded by ACINAA014_RS08085 or ACINAA014_RS19355 or ACINAA014_RS09090 or ACINAA014_RS16885 or ACINAA014_RS16955.
- 8-methyl-3-hydroxy-decanoyl-ACP → 8-methyl-trans-dec-2-enoyl-ACP + H2O in the cytosol. 8-methyl-3-hydroxy-decanoyl-ACP hydro-lyase (EC 4.2.1.59), no gene assigned.
- 8-methyl-trans-dec-2-enoyl-ACP + H+ + NADH → 8-methyl-decanoyl-ACP + NAD+ in the cytosol. 8-methyl-trans-dec-2-enoyl-ACPNAD+ oxidoreductase (A-specific) (EC 1.3.1.9), encoded by ACINAA014_RS05440.
- 8-methyl-decanoyl-ACP + H+ + Malonyl-[acyl-carrier protein] → 10-methyl-3-oxo-dodecanoyl-ACP + acyl carrier protein + CO2 in the cytosol. 8-methyl-decanoyl-ACPmalonyl-[acyl-carrier-protein] C-acyltransferase (decarboxylating) (EC 2.3.1.41), encoded by unknown gene and ACINAA014_RS21440.
- 10-methyl-3-oxo-dodecanoyl-ACP + H+ + NADPH ⇌ 10-methyl-3-hydroxy-dodecanoyl-ACP + NADP+ in the cytosol. 10-methyl-3-oxo-dodecanoyl-ACPNADP+ oxidoreductase (EC 1.1.1.100), encoded by ACINAA014_RS08085 or ACINAA014_RS16955 or ACINAA014_RS16885 or ACINAA014_RS09090 or ACINAA014_RS19355.
- 10-methyl-3-hydroxy-dodecanoyl-ACP → 10-methyl-trans-dodec-2-enoyl-ACP + H2O in the cytosol. 10-methyl-3-hydroxy-dodecanoyl-ACP hydro-lyase (EC 4.2.1.59), no gene assigned.
- 10-methyl-trans-dodec-2-enoyl-ACP + H+ + NADH → 10-methyl-dodecanoyl-ACP + NAD+ in the cytosol. 10-methyl-trans-dodec-2-enoyl-ACPNAD+ oxidoreductase (A-specific) (EC 1.3.1.9), encoded by ACINAA014_RS05440.
- 4-methyl-pentanoyl-ACP + H+ + Malonyl-[acyl-carrier protein] → 6-methyl-3-oxo-heptanoyl-ACP + acyl carrier protein + CO2 in the cytosol. 4-methyl-pentanoyl-ACPmalonyl-[acyl-carrier-protein] C-acyltransferase (decarboxylating) (EC 2.3.1.41), encoded by ACINAA014_RS21440 and unknown gene.
- 6-methyl-3-oxo-heptanoyl-ACP + H+ + NADPH ⇌ 6-methyl-3-hydroxy-heptanoyl-ACP + NADP+ in the cytosol. 6-methyl-3-oxo-heptanoyl-ACPNADP+ oxidoreductase (EC 1.1.1.100), encoded by ACINAA014_RS08085 or ACINAA014_RS16955 or ACINAA014_RS09090 or ACINAA014_RS16885 or ACINAA014_RS19355.
- Butyryl-ACP (n-C4:0ACP) + H+ + Malonyl-[acyl-carrier protein] → 3-Oxohexanoyl-[acyl-carrier protein] + acyl carrier protein + CO2 in the cytosol. 3-oxoacyl-[acyl-carrier-protein] synthase (n-C6:0) (EC 2.3.1.41), encoded by (unknown gene and ACINAA014_RS21440) or (ACINAA014_RS08285 or ACINAA014_RS17915).
- 3-Oxohexanoyl-[acyl-carrier protein] + H+ + NADPH ⇌ (R)-3-Hydroxyhexanoyl-[acyl-carrier protein] + NADP+ in the cytosol. 3-oxoacyl-[acyl-carrier-protein] reductase (n-C6:0) (EC 1.1.1.100), encoded by ACINAA014_RS08085 or ACINAA014_RS16885 or ACINAA014_RS09090 or ACINAA014_RS19355 or ACINAA014_RS16955.
- (R)-3-Hydroxyhexanoyl-[acyl-carrier protein] → H2O + trans-Hex-2-enoyl-[acyl-carrier protein] in the cytosol. 3-hydroxyacyl-[acyl-carrier-protein] dehydratase (n-C6:0) (EC 4.2.1.59), no gene assigned.
- H+ + NADH + trans-Hex-2-enoyl-[acyl-carrier protein] → Hexanoyl-ACP (n-C6:0ACP) + NAD+ in the cytosol. enoyl-[acyl-carrier-protein] reductase (NADH) (n-C6:0) (EC 1.3.1.9), encoded by ACINAA014_RS05440.
- H+ + Hexanoyl-ACP (n-C6:0ACP) + Malonyl-[acyl-carrier protein] → 3-Oxooctanoyl-[acyl-carrier protein] + acyl carrier protein + CO2 in the cytosol. 3-oxoacyl-[acyl-carrier-protein] synthase (n-C8:0) (EC 2.3.1.41), encoded by (unknown gene and ACINAA014_RS21440) or (ACINAA014_RS17915 or ACINAA014_RS08285).
- 3-Oxooctanoyl-[acyl-carrier protein] + H+ + NADPH ⇌ (R)-3-Hydroxyoctanoyl-[acyl-carrier protein] + NADP+ in the cytosol. 3-oxoacyl-[acyl-carrier-protein] reductase (n-C8:0) (EC 1.1.1.100), encoded by ACINAA014_RS09090 or ACINAA014_RS16885 or ACINAA014_RS19355 or ACINAA014_RS16955 or ACINAA014_RS08085.
- (R)-3-Hydroxyoctanoyl-[acyl-carrier protein] → H2O + trans-Oct-2-enoyl-[acyl-carrier protein] in the cytosol. 3-hydroxyacyl-[acyl-carrier-protein] dehydratase (n-C8:0) (EC 4.2.1.59), no gene assigned.
- H+ + NADH + trans-Oct-2-enoyl-[acyl-carrier protein] → NAD+ + Octanoyl-ACP (n-C8:0ACP) in the cytosol. enoyl-[acyl-carrier-protein] reductase (NADH) (n-C8:0) (EC 1.3.1.9), encoded by ACINAA014_RS05440.
- 6-methyl-heptanoyl-ACP + H+ + Malonyl-[acyl-carrier protein] → 8-methyl-3-oxo-nonanoyl-ACP + acyl carrier protein + CO2 in the cytosol. 6-methyl-heptanoyl-ACPmalonyl-[acyl-carrier-protein] C-acyltransferase (decarboxylating) (EC 2.3.1.41), encoded by unknown gene and ACINAA014_RS21440.
- 8-methyl-3-oxo-nonanoyl-ACP + H+ + NADPH ⇌ 8-methyl-3-hydroxy-nonanoyl-ACP + NADP+ in the cytosol. 8-methyl-3-oxo-nonanoyl-ACPNADP+ oxidoreductase (EC 1.1.1.100), encoded by ACINAA014_RS16885 or ACINAA014_RS09090 or ACINAA014_RS19355 or ACINAA014_RS16955 or ACINAA014_RS08085.
- 8-methyl-nonanoyl-ACP + H+ + Malonyl-[acyl-carrier protein] → 10-methyl-3-oxo-undecanoyl-ACP + acyl carrier protein + CO2 in the cytosol. 8-methyl-nonanoyl-ACPmalonyl-[acyl-carrier-protein] C-acyltransferase (decarboxylating) (EC 2.3.1.41), encoded by ACINAA014_RS21440 and unknown gene.
- 10-methyl-3-oxo-undecanoyl-ACP + H+ + NADPH ⇌ 10-methyl-3-hydroxy-undecanoyl-ACP + NADP+ in the cytosol. 10-methyl-3-oxo-undecanoyl-ACPNADP+ oxidoreductase (EC 1.1.1.100), encoded by ACINAA014_RS08085 or ACINAA014_RS19355 or ACINAA014_RS16885 or ACINAA014_RS09090 or ACINAA014_RS16955.
- Acetyl-ACP + H+ + Malonyl-[acyl-carrier protein] → acyl carrier protein + Acetoacetyl-ACP + CO2 in the cytosol. beta-ketoacyl-ACP synthase (EC 2.3.1.41), encoded by (ACINAA014_RS21440 and unknown gene) or (ACINAA014_RS17915 or ACINAA014_RS08285).
- Acetoacetyl-ACP + H+ + NADPH ⇌ (3R)-3-Hydroxyacyl-[acyl-carrier protein] + NADP+ in the cytosol. 3-oxoacyl-[acyl-carrier-protein] reductase (n-C4:0) (EC 1.1.1.100), encoded by ACINAA014_RS08085 or ACINAA014_RS16955 or ACINAA014_RS19355 or ACINAA014_RS16885 or ACINAA014_RS09090.
- (3R)-3-Hydroxyacyl-[acyl-carrier protein] → But-2-enoyl-[acyl-carrier protein] + H2O in the cytosol. 3-hydroxyacyl-[acyl-carrier-protein] dehydratase (n-C4:0) (EC 4.2.1.59), no gene assigned.
- But-2-enoyl-[acyl-carrier protein] + H+ + NADH → Butyryl-ACP (n-C4:0ACP) + NAD+ in the cytosol. enoyl-[acyl-carrier-protein] reductase (NADH) (n-C4:0) (EC 1.3.1.9), encoded by ACINAA014_RS05440.
- 12-methyl-trans-tridec-2-enoyl-ACP + H+ + NADH → 12-methyl-tridecanoyl-ACP + NAD+ in the cytosol. 12-methyl-trans-tridec-2-enoyl-ACPNAD+ oxidoreductase (A-specific) (EC 1.3.1.9), encoded by ACINAA014_RS05440.
- 14-methyl-trans-pentadec-2-enoyl-ACP + H+ + NADH → 14-methyl-pentadecanoyl-ACP + NAD+ in the cytosol. 14-methyl-trans-pentadec-2-enoyl-ACPNAD+ oxidoreductase (A-specific) (EC 1.3.1.9), encoded by ACINAA014_RS05440.
- H+ + NADH + trans-Hexadec-2-enoyl-[acyl-carrier protein] → NAD+ + Palmitoyl-ACP (n-C16:0ACP) in the cytosol. enoyl-[acyl-carrier-protein] reductase (NADH) (n-C16:0) (EC 1.3.1.9), encoded by ACINAA014_RS05440.
- 4-methyl-trans-pent-2-enoyl-ACP + H+ + NADH → 4-methyl-pentanoyl-ACP + NAD+ in the cytosol. 4-methyl-trans-pent-2-enoyl-ACPNAD+ oxidoreductase (A-specific) (EC 1.3.1.9), encoded by ACINAA014_RS05440.
- 6-methyl-trans-hept-2-enoyl-ACP + H+ + NADH → 6-methyl-heptanoyl-ACP + NAD+ in the cytosol. 6-methyl-trans-hept-2-enoyl-ACPNAD+ oxidoreductase (A-specific) (EC 1.3.1.9), encoded by ACINAA014_RS05440.
- 8-methyl-trans-non-2-enoyl-ACP + H+ + NADH → 8-methyl-nonanoyl-ACP + NAD+ in the cytosol. 8-methyl-trans-non-2-enoyl-ACPNAD+ oxidoreductase (A-specific) (EC 1.3.1.9), encoded by ACINAA014_RS05440.
- 2-Methylprop-2-enoyl-CoA + H2O → (S)-3-Hydroxyisobutyryl-CoA in the cytosol. 3-hydroxyacyl-CoA dehydratase (3-hydroxyisobutyryl-CoA) (EC 4.2.1.17), encoded by ACINAA014_RS14435 or ACINAA014_RS17020 or ACINAA014_RS17795 or ACINAA014_RS21910 or ACINAA014_RS15955 or ACINAA014_RS05625.
- 2-methylcrotonoyl-CoA(4-) + H2O ⇌ (2S,3S)-3-hydroxy-2-methylbutanoyl-CoA(4-) in the cytosol. 2-Methylprop-2-enoyl-CoA (2-Methylbut-2-enoyl-CoA) (EC 4.2.1.17), encoded by (ACINAA014_RS05625 or ACINAA014_RS21910 or ACINAA014_RS15955 or ACINAA014_RS17795 or ACINAA014_RS14435 or ACINAA014_RS17020) or ACINAA014_RS11360.
- (2S,3S)-3-hydroxy-2-methylbutanoyl-CoA(4-) + NAD+ ⇌ 2-methylacetoacetyl-CoA(4-) + H+ + NADH in the cytosol. 3-hydroxyacyl-CoA dehydrogenase (2-Methylacetoacetyl-CoA) (EC 1.1.1.35), encoded by (ACINAA014_RS11360 or ACINAA014_RS21910 or ACINAA014_RS15915 or ACINAA014_RS19810 or ACINAA014_RS21750) and ACINAA014_RS11360.
- ATP + CoA + tetradecanoate (n-C14:0) → AMP + Diphosphate + Tetradecanoyl-CoA (n-C14:0CoA) in the cytosol. Fatty-Acid- Coenzyme A Ligase (Tetradecanoate) (EC 6.2.1.3), encoded by ACINAA014_RS08435 or ACINAA014_RS04880 or ACINAA014_RS15815.
- ATP + CoA + Hexadecanoate (n-C16:0) → AMP + Palmitoyl-CoA (n-C16:0CoA) + Diphosphate in the cytosol. C160 Fatty Acid Activation (EC 6.2.1.3), encoded by ACINAA014_RS15815 or ACINAA014_RS08435 or ACINAA014_RS04880.
- ATP + CoA + Hexadecenoate (n-C16:1) ⇌ AMP + Hexadecenoyl-CoA (n-C16:1CoA) + Diphosphate in the cytosol. Fatty-Acid- Coenzyme A Ligase (Hexadecenoate), encoded by ACINAA014_RS04880 or ACINAA014_RS08435 or ACINAA014_RS15815.
- ATP + CoA + octadecanoate (n-C18:0) → AMP + Diphosphate + Stearoyl-CoA (n-C18:0CoA) in the cytosol. C180 Fatty Acid Activation (EC 6.2.1.3), encoded by ACINAA014_RS04880 or ACINAA014_RS08435 or ACINAA014_RS15815.
- ATP + CoA + octadecenoate (n-C18:1) → AMP + Octadecenoyl-CoA (n-C18:1CoA) + Diphosphate in the cytosol. C181 Fatty Acid Activation (EC 6.2.1.3), encoded by ACINAA014_RS15815 or ACINAA014_RS08435 or ACINAA014_RS04880.
- ATP + CoA + Fatty acid (Anteiso-C15:0) ⇌ fa4coa,Anteiso-C15:0 CoA Anteisopentadecanoyl-CoA + AMP + Diphosphate in the cytosol. fatty-acid--CoA ligase (ANTEISO15) (EC 6.2.1.3), encoded by ACINAA014_RS15815 or ACINAA014_RS08435 or ACINAA014_RS04880.
- ATP + CoA + Fatty acid (Anteiso-C17:0) ⇌ fa12coa,Anteiso-C17:0 CoA Anteisoheptadecanoyl-CoA + AMP + Diphosphate in the cytosol. fatty-acid--CoA ligase (ANTEISO17) (EC 6.2.1.3), encoded by ACINAA014_RS15815 or ACINAA014_RS04880 or ACINAA014_RS08435.
- ATP + CoA + Fatty acid (Iso-C14:0) ⇌ AMP + fa1coa,Iso-C14:0 CoA Isotetradecanoyl-CoA + Diphosphate in the cytosol. fatty-acid--CoA ligase (ISO14) (EC 6.2.1.3), encoded by ACINAA014_RS04880 or ACINAA014_RS08435 or ACINAA014_RS15815.
- ATP + CoA + Fatty acid (Iso-C15:0) ⇌ AMP + fa3coa,Iso-C15:0 CoA Isopentadecanoyl-CoA + Diphosphate in the cytosol. fatty-acid--CoA ligase (ISO15) (EC 6.2.1.3), encoded by ACINAA014_RS04880 or ACINAA014_RS08435 or ACINAA014_RS15815.
- ATP + CoA + Fatty acid (iso-C16:0) ⇌ AMP + fa6coa,Iso-C16:0 CoA Isohexadecanoyl-CoA + Diphosphate in the cytosol. fatty-acid--CoA ligase (ISO16) (EC 6.2.1.3), encoded by ACINAA014_RS15815 or ACINAA014_RS04880 or ACINAA014_RS08435.
- ATP + CoA + Fatty acid (Iso-C17:0) ⇌ AMP + fa11coa, Iso-C17:0 CoA Isoheptadecanoyl-CoA + Diphosphate in the cytosol. fatty-acid--CoA ligase (ISO17) (EC 6.2.1.3), encoded by ACINAA014_RS15815 or ACINAA014_RS04880 or ACINAA014_RS08435.
- Acetoacetyl-CoA + H+ + NADH ⇌ (S)-3-hydroxybutanoyl-CoA(4-) + NAD+ in the cytosol. 3-hydroxyacyl-CoA dehydrogenase (acetoacetyl-CoA) (EC 1.1.1.35), encoded by ACINAA014_RS11360 and (ACINAA014_RS15915 or ACINAA014_RS19810 or ACINAA014_RS11360 or ACINAA014_RS21910 or ACINAA014_RS21750).
- (S)-3-hydroxybutanoyl-CoA(4-) ⇌ crotonoyl-CoA(4-) + H2O in the cytosol. 3-hydroxyacyl-CoA dehydratase (3-hydroxybutanoyl-CoA) (EC 4.2.1.17), encoded by ACINAA014_RS14435 or ACINAA014_RS17020 or ACINAA014_RS17795 or ACINAA014_RS21910 or ACINAA014_RS15955 or ACINAA014_RS05625.
- 3-Oxohexanoyl-CoA + H+ + NADH ⇌ (S)-3-Hydroxyhexanoyl-CoA + NAD+ in the cytosol. 3-hydroxyacyl-CoA dehydrogenase (3-oxohexanoyl-CoA) (EC 1.1.1.35), encoded by ACINAA014_RS11360 and (ACINAA014_RS21910 or ACINAA014_RS11360 or ACINAA014_RS19810 or ACINAA014_RS15915 or ACINAA014_RS21750).
- 3-Oxooctanoyl-CoA + H+ + NADH ⇌ (S)-3-Hydroxyoctanoyl-CoA + NAD+ in the cytosol. 3-hydroxyacyl-CoA dehydrogenase (3-oxooctanoyl-CoA) (EC 1.1.1.35), encoded by (ACINAA014_RS11360 or ACINAA014_RS21910 or ACINAA014_RS15915 or ACINAA014_RS19810 or ACINAA014_RS21750) and ACINAA014_RS11360.
- (S)-3-Hydroxyoctanoyl-CoA ⇌ H2O + trans-Oct-2-enoyl-CoA in the cytosol. 3-hydroxyacyl-CoA dehydratase (3-hydroxyoctanoyl-CoA) (EC 4.2.1.17), encoded by ACINAA014_RS17795 or ACINAA014_RS17020 or ACINAA014_RS14435 or ACINAA014_RS05625 or ACINAA014_RS15955 or ACINAA014_RS21910.
- H+ + NADH + trans-Oct-2-enoyl-CoA → NAD+ + Octanoyl-CoA (n-C8:0CoA) in the cytosol. acyl-CoA dehydrogenase (octanoyl-CoA), reversed (EC 1.3.8.7, 1.3.8.8), encoded by ACINAA014_RS09155 or ACINAA014_RS17765 or ACINAA014_RS20810 or ACINAA014_RS09260 or ACINAA014_RS20535 or ACINAA014_RS11905.
- 3-Oxodecanoyl-CoA + H+ + NADH ⇌ (S)-3-Hydroxydecanoyl-CoA + NAD+ in the cytosol. 3-hydroxyacyl-CoA dehydrogenase (3-oxodecanoyl-CoA) (EC 1.1.1.35), encoded by ACINAA014_RS11360 and (ACINAA014_RS21750 or ACINAA014_RS21910 or ACINAA014_RS11360 or ACINAA014_RS19810 or ACINAA014_RS15915).
- (S)-3-Hydroxydecanoyl-CoA ⇌ trans-Dec-2-enoyl-CoA + H2O in the cytosol. 3-hydroxyacyl-CoA dehydratase (3-hydroxydecanoyl-CoA) (EC 4.2.1.17), encoded by ACINAA014_RS17795 or ACINAA014_RS14435 or ACINAA014_RS17020 or ACINAA014_RS05625 or ACINAA014_RS21910 or ACINAA014_RS15955.
- trans-Dec-2-enoyl-CoA + H+ + NADH → Decanoyl-CoA (n-C10:0CoA) + NAD+ in the cytosol. acyl-CoA dehydrogenase (decanoyl-CoA), reversed (EC 1.3.8.7, 1.3.8.8), encoded by ACINAA014_RS17765 or ACINAA014_RS20810 or ACINAA014_RS09155 or ACINAA014_RS11905 or ACINAA014_RS20535 or ACINAA014_RS09260.
- 3-Oxododecanoyl-CoA + H+ + NADH ⇌ (S)-3-Hydroxydodecanoyl-CoA + NAD+ in the cytosol. 3-hydroxyacyl-CoA dehydrogenase (3-oxododecanoyl-CoA) (EC 1.1.1.35), encoded by (ACINAA014_RS15915 or ACINAA014_RS19810 or ACINAA014_RS11360 or ACINAA014_RS21910 or ACINAA014_RS21750) and ACINAA014_RS11360.
- (S)-3-Hydroxydodecanoyl-CoA ⇌ trans-Dodec-2-enoyl-CoA + H2O in the cytosol. 3-hydroxyacyl-CoA dehydratase (3-hydroxydodecanoyl-CoA) (EC 4.2.1.17), encoded by ACINAA014_RS21910 or ACINAA014_RS15955 or ACINAA014_RS05625 or ACINAA014_RS17020 or ACINAA014_RS14435 or ACINAA014_RS17795.
- trans-Dodec-2-enoyl-CoA + H+ + NADH → Dodecanoyl-CoA (n-C12:0CoA) + NAD+ in the cytosol. acyl-CoA dehydrogenase (dodecanoyl-CoA), reversed (EC 1.3.8.7, 1.3.8.8), encoded by ACINAA014_RS09155 or ACINAA014_RS20810 or ACINAA014_RS17765 or ACINAA014_RS11905 or ACINAA014_RS09260 or ACINAA014_RS20535.
- 3-Oxotetradecanoyl-CoA + H+ + NADH ⇌ (S)-3-Hydroxytetradecanoyl-CoA + NAD+ in the cytosol. 3-hydroxyacyl-CoA dehydrogenase (3-oxotetradecanoyl-CoA) (EC 1.1.1.35), encoded by ACINAA014_RS11360 and (ACINAA014_RS21750 or ACINAA014_RS21910 or ACINAA014_RS11360 or ACINAA014_RS19810 or ACINAA014_RS15915).
- (S)-3-Hydroxytetradecanoyl-CoA ⇌ H2O + trans-Tetradec-2-enoyl-CoA in the cytosol. 3-hydroxyacyl-CoA dehydratase (3-hydroxytetradecanoyl-CoA) (EC 4.2.1.17), encoded by ACINAA014_RS17020 or ACINAA014_RS14435 or ACINAA014_RS17795 or ACINAA014_RS21910 or ACINAA014_RS15955 or ACINAA014_RS05625.
- H+ + NADH + trans-Tetradec-2-enoyl-CoA → NAD+ + Tetradecanoyl-CoA (n-C14:0CoA) in the cytosol. acyl-CoA dehydrogenase (tetradecanoyl-CoA), reversed (EC 1.3.8.7, 1.3.8.8), encoded by ACINAA014_RS20810 or ACINAA014_RS17765 or ACINAA014_RS09155 or ACINAA014_RS11905 or ACINAA014_RS09260 or ACINAA014_RS20535.
- 3-oxopalmitoyl-CoA(4-) + H+ + NADH ⇌ (S)-3-Hydroxyhexadecanoyl-CoA + NAD+ in the cytosol. 3-hydroxyacyl-CoA dehydrogenase (3-oxohexadecanoyl-CoA) (EC 1.1.1.35), encoded by ACINAA014_RS11360 and (ACINAA014_RS21910 or ACINAA014_RS11360 or ACINAA014_RS19810 or ACINAA014_RS15915 or ACINAA014_RS21750).
- (S)-3-Hydroxyhexadecanoyl-CoA ⇌ H2O + trans-Hexadec-2-enoyl-CoA in the cytosol. 3-hydroxyacyl-CoA dehydratase (3-hydroxyhexadecanoyl-CoA) (EC 4.2.1.17), encoded by ACINAA014_RS17020 or ACINAA014_RS14435 or ACINAA014_RS17795 or ACINAA014_RS15955 or ACINAA014_RS21910 or ACINAA014_RS05625.
- H+ + trans-Hexadec-2-enoyl-CoA + NADH → NAD+ + Palmitoyl-CoA (n-C16:0CoA) in the cytosol. acyl-CoA dehydrogenase (hexadecanoyl-CoA), irreversible (EC 1.3.8.7, 1.3.8.8), encoded by ACINAA014_RS11905 or ACINAA014_RS09260 or ACINAA014_RS20535 or ACINAA014_RS09155 or ACINAA014_RS17765 or ACINAA014_RS20810.
- (3S)-3-Hydroxyadipyl-CoA + NAD+ → H+ + NADH + 3-Oxoadipyl-CoA in the cytosol. 3-hydroxyadipyl-CoA dehydrogenase (NADH) (EC 1.1.1.35), encoded by (ACINAA014_RS11360 or ACINAA014_RS21910 or ACINAA014_RS15915 or ACINAA014_RS19810 or ACINAA014_RS21750) and ACINAA014_RS11360.

Genes: ACINAA014_RS09090, ACINAA014_RS16885, ACINAA014_RS19355, ACINAA014_RS16955, ACINAA014_RS08085, ACINAA014_RS21440, ACINAA014_RS17915, ACINAA014_RS08285, ACINAA014_RS09155, ACINAA014_RS17765, ACINAA014_RS20810, ACINAA014_RS09260, ACINAA014_RS20535, ACINAA014_RS11905, ACINAA014_RS05440, ACINAA014_RS14435, ACINAA014_RS17020, ACINAA014_RS17795, ACINAA014_RS21910, ACINAA014_RS15955, ACINAA014_RS05625, ACINAA014_RS11360, ACINAA014_RS08435, ACINAA014_RS04880, ACINAA014_RS15815, ACINAA014_RS15915, ACINAA014_RS19810, ACINAA014_RS21750